Pathway: Lysine biosynthesis - Leclercia sp. W6
KEGG pathway ley00300
Organism: Leclercia sp. W6 (Prokaryotes > Bacteria > Enterobacteria > Leclercia)
Projected from a reference pathway through KEGG orthologs, so not all of it need apply to this organism.
Class: Metabolism > Amino acid metabolism

[Lysine biosynthesis, succinyl-DAP pathway, aspartate => lysine (module M00016, complete in this genome)]
1) L-Aspartate => 4-Phospho-L-aspartate. ATP + L-Aspartate <=> ADP + 4-Phospho-L-aspartate (R00480, EC 2.7.2.4). Catalysed by aspartate kinase: lysC (DVA43_16390); bifunctional aspartokinase / homoserine dehydrogenase 1: DVA43_14405; bifunctional aspartokinase / homoserine dehydrogenase 2: DVA43_18570.
2) 4-Phospho-L-aspartate => L-Aspartate 4-semialdehyde. L-Aspartate 4-semialdehyde + Orthophosphate + NADP+ <=> 4-Phospho-L-aspartate + NADPH + H+ (R02291, EC 1.2.1.11). Catalysed by aspartate-semialdehyde dehydrogenase: asd (DVA43_19610).
3) L-Aspartate 4-semialdehyde => (2S,4S)-4-Hydroxy-2,3,4,5-tetrahydrodipicolinate. L-Aspartate 4-semialdehyde + Pyruvate <=> (2S,4S)-4-Hydroxy-2,3,4,5-tetrahydrodipicolinate + H2O (R10147, EC 4.3.3.7). Catalysed by 4-hydroxy-tetrahydrodipicolinate synthase: DVA43_01020, DVA43_05460, DVA43_06645.
4) (2S,4S)-4-Hydroxy-2,3,4,5-tetrahydrodipicolinate => 2,3,4,5-Tetrahydrodipicolinate. 2,3,4,5-Tetrahydrodipicolinate + NAD+ + H2O <=> (2S,4S)-4-Hydroxy-2,3,4,5-tetrahydrodipicolinate + NADH + H+ (R04198, EC 1.17.1.8). Catalysed by 4-hydroxy-tetrahydrodipicolinate reductase: DVA43_14285. Alternatively: 2,3,4,5-Tetrahydrodipicolinate + NADP+ + H2O <=> (2S,4S)-4-Hydroxy-2,3,4,5-tetrahydrodipicolinate + NADPH + H+ (R04199, EC 1.17.1.8). Catalysed by 4-hydroxy-tetrahydrodipicolinate reductase: DVA43_14285.
5) 2,3,4,5-Tetrahydrodipicolinate => N-Succinyl-2-L-amino-6-oxoheptanedioate. Succinyl-CoA + 2,3,4,5-Tetrahydrodipicolinate + H2O <=> CoA + N-Succinyl-2-L-amino-6-oxoheptanedioate (R04365, EC 2.3.1.117). Catalysed by 2,3,4,5-tetrahydropyridine-2,6-dicarboxylate N-succinyltransferase: dapD (DVA43_13665).
6) N-Succinyl-2-L-amino-6-oxoheptanedioate <=> N-Succinyl-LL-2,6-diaminoheptanedioate. N-Succinyl-LL-2,6-diaminoheptanedioate + 2-Oxoglutarate <=> N-Succinyl-2-L-amino-6-oxoheptanedioate + L-Glutamate (R04475, EC 2.6.1.17). Catalysed by acetylornithine/N-succinyldiaminopimelate aminotransferase: DVA43_19900.
7) N-Succinyl-LL-2,6-diaminoheptanedioate => LL-2,6-Diaminoheptanedioate. N-Succinyl-LL-2,6-diaminoheptanedioate + H2O <=> Succinate + LL-2,6-Diaminoheptanedioate (R02734, EC 3.5.1.18). Catalysed by succinyl-diaminopimelate desuccinylase: DVA43_01055.
8) LL-2,6-Diaminoheptanedioate <=> meso-2,6-Diaminoheptanedioate (R02735, EC 5.1.1.7). Catalysed by diaminopimelate epimerase: DVA43_18910.
9) meso-2,6-Diaminoheptanedioate => L-Lysine. meso-2,6-Diaminoheptanedioate <=> L-Lysine + CO2 (R00451, EC 4.1.1.20). Catalysed by diaminopimelate decarboxylase: DVA43_22930.

[Further reactions]
2-Oxoadipate <=> L-2-Aminoadipate. L-2-Aminoadipate + 2-Oxoglutarate <=> 2-Oxoadipate + L-Glutamate (R01939, EC 2.6.1.39). Catalysed by 2-aminoadipate transaminase: DVA43_06420.
meso-2,6-Diaminoheptanedioate => UDP-N-acetylmuramoyl-L-alanyl-gamma-D-glutamyl-meso-2,6-diaminopimelate. ATP + UDP-N-acetylmuramoyl-L-alanyl-D-glutamate + meso-2,6-Diaminoheptanedioate <=> ADP + Orthophosphate + UDP-N-acetylmuramoyl-L-alanyl-gamma-D-glutamyl-meso-2,6-diaminopimelate (R02788, EC 6.3.2.13). Catalysed by UDP-N-acetylmuramoyl-L-alanyl-D-glutamate--2,6-diaminopimelate ligase: DVA43_14070.
UDP-N-acetylmuramoyl-L-alanyl-gamma-D-glutamyl-meso-2,6-diaminopimelate => UDP-N-acetylmuramoyl-L-alanyl-D-glutamyl-6-carboxy-L-lysyl-D-alanyl-D-alanine. ATP + UDP-N-acetylmuramoyl-L-alanyl-gamma-D-glutamyl-meso-2,6-diaminopimelate + D-Alanyl-D-alanine <=> ADP + Orthophosphate + UDP-N-acetylmuramoyl-L-alanyl-D-glutamyl-6-carboxy-L-lysyl-D-alanyl-D-alanine (R04617, EC 6.3.2.10). Catalysed by UDP-N-acetylmuramoyl-tripeptide--D-alanyl-D-alanine ligase: DVA43_14065.
L-Homoserine <=> L-Aspartate 4-semialdehyde. L-Homoserine + NAD+ <=> L-Aspartate 4-semialdehyde + NADH + H+ (R01773, EC 1.1.1.3). Catalysed by bifunctional aspartokinase / homoserine dehydrogenase 1: DVA43_14405; bifunctional aspartokinase / homoserine dehydrogenase 2: DVA43_18570.
L-Homoserine <=> L-Aspartate 4-semialdehyde. L-Homoserine + NADP+ <=> L-Aspartate 4-semialdehyde + NADPH + H+ (R01775, EC 1.1.1.3). Catalysed by bifunctional aspartokinase / homoserine dehydrogenase 1: DVA43_14405; bifunctional aspartokinase / homoserine dehydrogenase 2: DVA43_18570.

[Modules complete in this genome]
Lysine biosynthesis, succinyl-DAP pathway, aspartate => lysine (M00016)
